Cardiolipin Biosynthesis CL(11:0/14:0/i-15:0/21:0) (SMP0184198)

Organism: Homo sapiens
Category: Metabolite Pathway / Metabolic

Reactions among these elements
1. Dihydroxyacetone phosphate + NADH => Glycerol 3-phosphate + NAD; enzyme: Glycerol-3-phosphate dehydrogenase [NAD(+)], cytoplasmic (GPD1)

Proteins
Glycerol-3-phosphate dehydrogenase [NAD(+)], cytoplasmic (GPD1, P21695); 1-Acyl-sn-glycerol-3-phosphate acyltransferase epsilon (AGPAT5, Q9NUQ2); Phosphatidate cytidylyltransferase 2 (CDS2, O95674); CDP-diacylglycerol--glycerol-3-phosphate 3-phosphatidyltransferase, mitochondrial (PGS1, Q32NB8); Phosphatidylglycerophosphatase and protein-tyrosine phosphatase 1 (PTPMT1, Q8WUK0); Cardiolipin synthase (CRLS1, Q9UJA2); Glycerol-3-phosphate acyltransferase

Genes in the diagram
GPAM

Metabolites
Coenzyme A; Cytidine monophosphate; Cytidine triphosphate; Dihydroxyacetone phosphate; Glycerol 3-phosphate; Hydrogen Ion; NAD; NADH; PG(16:0/16:0); Phosphate; Pyrophosphate; Tetradecanoyl-CoA ; Undecanoyl-CoA; Water

Description
Cardiolipin (CL) is an important component of the inner mitochondrial membrane where it constitutes about 20% of the total lipid composition. It is essential for the optimal function of numerous enzymes that are involved in mitochondrial energy metabolism (Wikipedia). Cardiolipin biosynthesis occurs mainly in the mitochondria, but there also exists an alternative synthesis route for CDP-diacylglycerol that takes place in the endoplasmic reticulum. This second route may supplement this pathway. All membrane-localized enzymes are coloured dark green in the image. First, dihydroxyacetone phosphate (or glycerone phosphate) from glycolysis is used by the cytosolic enzyme glycerol-3-phosphate dehydrogenase [NAD(+)] to synthesize sn-glycerol 3-phosphate. Second, the mitochondrial outer membrane enzyme glycerol-3-phosphate acyltransferase esterifies an acyl-group to the sn-1 position of sn-glycerol 3-phosphate to form 1-acyl-sn-glycerol 3-phosphate (lysophosphatidic acid or LPA). Third, the enzyme 1-acyl-sn-glycerol-3-phosphate acyltransferase converts LPA into phosphatidic acid (PA or 1,2-diacyl-sn-glycerol 3-phosphate) by esterifying an acyl-group to the sn-2 position of the glycerol backbone. PA is then transferred to the inner mitochondrial membrane to continue cardiolipin synthesis. Fourth, magnesium-dependent phosphatidate cytidylyltransferase catalyzes the conversion of PA into CDP-diacylglycerol. Fifth, CDP-diacylglycerol--glycerol-3-phosphate 3-phosphatidyltransferase synthesizes phosphatidylglycerophosphate (PGP). Sixth, phosphatidylglycerophosphatase and protein-tyrosine phosphatase dephosphorylates PGP to form phosphatidylglycerol (PG). Last, cardiolipin synthase catalyzes the synthesis of cardiolipin by transferring a phosphatidyl group from a second CDP-diacylglycerol to PG. It requires a divalent metal cation cofactor.

References
PMID 16678169, PMID 21173190, PMID 22409430, PMID 18238778, PMID 16460752, PMID 24549054, PMID 7772607, PMID 14702039, PMID 17974005